Gut microbiome atlas model msp_0977: Terpenoid backbone biosynthesis
Organism: Flavonifractor sp. 2789STDY5834895 & sp. 2789STDY5834937 /  [Clostridium] sp. 2789STDY5608878 (metagenomic species pangenome msp_0977)
14 reactions.
The model file names no subsystems; reactions are grouped by the subsystem or pathway that their identifiers have in BiGG, VMH, KEGG or MetaCyc, so a group may be only a fragment of its pathway.

reaction | equation | compartment | EC | gene rule | PMID
(R)-Mevalonate:NAD+ oxidoreductase (CoA-acetylating) | 2 NAD + CoA + Mevalonic acid <=> 2 NADH + 2 H+ + HMG-CoA | cytosol | 1.1.1.88 | - | -
ATP:(R)-mevalonate 5-phosphotransferase | ATP + Mevalonic acid => ADP + 5-phosphomevalonate | cytosol | 2.7.1.36 | - | -
ATP:(R)-5-phosphomevalonate phosphotransferase | ATP + 5-phosphomevalonate <=> ADP + 5-diphosphomevalonate | cytosol | 2.7.4.2 | - | -
ATP:(R)-5-diphosphomevalonate carboxy-lyase (dehydrating) | ATP + 5-diphosphomevalonate => ADP + Phosphate + CO2 + Isopentenyldiphosphate | cytosol | 4.1.1.33 | - | -
Isopentenyl-diphosphate delta3-delta2-isomerase | Isopentenyldiphosphate <=> DMAPP | cytosol | 5.3.3.2 | - | -
Dimethylallyl-diphosphate:isopentenyl-diphosphate | Isopentenyldiphosphate + DMAPP => PPi + Geranyldiphosphate | cytosol | 2.5.1.1, 2.5.1.10, 2.5.1.29 | - | -
Geranyl-diphosphate:isopentenyl-diphosphate geranyltrans-transferase | Isopentenyldiphosphate + Geranyldiphosphate => PPi + Farnesyldiphosphate | cytosol | 2.5.1.1, 2.5.1.10, 2.5.1.29 | - | -
decaprenyl synthase | 7 Isopentenyldiphosphate + Farnesyldiphosphate => 7 PPi + all trans Decaprenyl diphosphate | cytosol | 2.5.1.91 | - | -
di-trans,poly-cis-Decaprenyl-diphosphate:isopentenyl-diphosphate | 7 Isopentenyldiphosphate + trans,trans,cis-Geranylgeranyl diphosphate => 7 PPi + Bactoprenyl diphosphate | cytosol | 2.5.1.31 | - | -
CTP: 2-C-Methyl-D-erythritol 4-phosphate cytidylyltransferase | CTP + 2-C-methyl-D-erythritol4-phosphate <=> PPi + 4--cytidine5-diphospho-2-C-methyl-D-erythritol | cytosol | 2.7.7.60 | - | -
1-Deoxy-D-xylulose-5-phosphate isomeroreductase | NADP + 2-C-methyl-D-erythritol4-phosphate <=> NADPH + H+ + 1-deoxy-D-xylulose5-phosphate | cytosol | 1.1.1.267 | - | -
(E)-4-hydroxy-3-methylbut-2-en-1-yl-diphosphate:oxidized ferredoxinoxidoreductase (hydrating) | 2-C-methyl-D-erythritol2-4-cyclodiphosphate + 2 Reducedferredoxin <=> H2O + 1-Hydroxy-2-methyl-2-butenyl 4-diphosphate + 2 Oxidizedferredoxin | cytosol | 1.17.7.1 | - | -
isopentenyl-diphosphate:NAD(P)+ oxidoreductase | NADPH + H+ + 1-Hydroxy-2-methyl-2-butenyl 4-diphosphate => H2O + NADP + Isopentenyldiphosphate | cytosol | 1.17.1.2 | - | -
1-hydroxy-2-methyl-2-(E)-butenyl 4-diphosphate reductase (dmpp) | NADH + H+ + 1-Hydroxy-2-methyl-2-butenyl 4-diphosphate => H2O + NAD + DMAPP | cytosol | 1.17.1.2 | - | -